Arginine and proline metabolism in Streptococcus agalactiae MRI Z1 202
Subsystem of AGORA2 Streptococcus agalactiae MRI Z1 202, a genome-scale metabolic model of Streptococcus agalactiae MRI Z1 202, version 2.01. It holds 19 reactions and 24 genes.

1. 1-Pyrroline-4-hydroxy-2-carboxylate aminohydrolase (decyclizing), EC 3.5.4.22
   1-Pyrroline-4-hydroxy-2-carboxylate + H2O + H+ <-> 2,5-Dioxopentanoate + Ammonium  (cytosol)
   Genes: SAG0115_RS0102160
   MetaNetX MNXR93752

2. 5-deoxyadenosine nuclosidase
   5-Deoxyadenosine + H2O -> 5-deoxyribose + Adenine  (cytosol)

3. Adenosylmethionine Decarboxylase, EC 4.1.1.50
   S-Adenosyl-L-methionine + H+ -> S-Adenosylmethioninamine + CO2  (cytosol)
   Rhea 15984; KEGG R00178; MetaNetX MNXR95455

4. L-Arginine:glycine amidinotransferase
   4-Aminobutanoate + L-arginine <-> 4-Guanidinobutanoate + Ornithine  (cytosol)
   Genes: fsa [WP_000873297.1] or SAG0115_RS0108020 or SAG0115_RS0106540

5. ornithine transaminase, EC 2.6.1.13
   2-Oxoglutarate + Ornithine -> L-Glutamate 5-semialdehyde + L-glutamate  (cytosol)
   MetaNetX MNXR32050

6. Glutamate-5-semialdehyde dehydrogenase, reversible, EC 1.2.1.41
   L-Glutamate 5-phosphate + H+ + NADPH <-> L-Glutamate 5-semialdehyde + NADP+ + phosphate  (cytosol)
   Genes: 1154839.3.1515.peg
   MetaNetX MNXR2454

7. glutamate 5-kinase, EC 2.7.2.11
   ATP + L-glutamate -> ADP + L-Glutamate 5-phosphate  (cytosol)
   Genes: 1154839.3.1514.peg
   MetaNetX MNXR32778

8. Arginine deiminase, EC 3.5.3.6
   L-arginine + H2O -> L-citrulline + Ammonium  (cytosol)
   Genes: (SAG0115_RS0104760 or WP_000194841.1) or (SAG0115_RS0104760 or WP_000194841.1)
   MetaNetX MNXR81722

9. Carbamate kinase, EC 2.7.2.2
   ATP + CO2 + Ammonium <-> ADP + Carbamoyl phosphate + 2 H+  (cytosol)
   Genes: SAG0115_RS0104780 or SAG0115_RS0104570 or WP_000237848.1 or arcC [WP_001074357.1]
   MetaNetX MNXR81878

10. N-acetylornithine carbamoyltransferase, EC 2.1.3.9
   N(2)-acetyl-L-ornithine + Carbamoyl phosphate -> N-Acetyl-L-citrulline + phosphate  (cytosol)
   Genes: SAG0115_RS0107765 or WP_000141871.1
   MetaNetX MNXR8742

11. Creatinine iminohydrolase
   creatinine + H2O + H+ <-> N-Methylhydantoin + Ammonium  (cytosol)
   Genes: SAG0115_RS0102170

12. L-Erythro-4-Hydroxyglutamate:2-Oxoglutarate Aminotransferase, EC 2.6.1.1
   2-Oxoglutarate + erythro-4-hydroxy-L-glutamate(1-) -> 4-hydroxy-2-oxoglutarate(2-) + L-glutamate  (cytosol)
   Genes: QOR44_RS02875 [WP_000221826.1] or SAG0115_RS0101535
   MetaNetX MNXR33771

13. 2-dehydro-3-deoxy-phosphogluconate aldolase, EC 4.1.2.14
   4-hydroxy-2-oxoglutarate(2-) <-> glyoxylate + Pyruvate  (cytosol)
   Genes: ((SAG0115_RS0101935 or SAG0115_RS0106765) and (SAG0115_RS0101935 or SAG0115_RS0106765)) or (SAG0115_RS0106765 or SAG0115_RS0101935)
   MetaNetX MNXR1487

14. gamma-glutamyl-gamma aminobutyric acid dehydrogenase, EC 1.2.1.-
   gamma-glutamyl-gamma-butyraldehyde + H2O + NADP+ <-> gamma-glutamyl-gamma aminobutyric acid + 2 H+ + NADPH  (cytosol)
   Genes: WP_000542452.1 or SAG0115_RS0103590
   MetaNetX MNXR2598

15. Gamma-glutamyl-gamma aminobutyric acid dehydrogenase, NAD, EC 1.2.1.-
   gamma-glutamyl-gamma-butyraldehyde + H2O + NAD+ <-> gamma-glutamyl-gamma aminobutyric acid + 2 H+ + NADH  (cytosol)
   Genes: SAG0115_RS0103590 or WP_000542452.1
   MetaNetX MNXR85589

16. methylthioadenosine nucleosidase, EC 3.2.2.16
   5-Methylthioadenosine + H2O -> 5-Methylthio-D-ribose + Adenine  (cytosol)
   Genes: SAG0115_RS0109545 and SAG0115_RS0109545
   MetaNetX MNXR3638

17. L-ProlineNADP+ 5-oxidoreductase, EC 1.5.1.2
   NADP+ + L-proline <-> 1-Pyrroline-5-carboxylate + 2 H+ + NADPH  (cytosol)
   Genes: proC [WP_001867096.1] or SAG0115_RS0108180
   MetaNetX MNXR7299

18. L-ProlineNAD+ 5-Oxidoreductase, EC 1.5.1.2, 1.5.99.8
   NAD+ + L-proline -> 1-Pyrroline-5-carboxylate + 2 H+ + NADH  (cytosol)
   Genes: SAG0115_RS0108180 or proC [WP_001867096.1]
   Rhea 14108; KEGG R01248; MetaNetX MNXR102303

19. Succinylarginine dihydrolase, EC 2.6.1.69
   2 H2O + 2 H+ + N2-Succinyl-L-arginine -> CO2 + 2 Ammonium + N2-Succinyl-L-ornithine  (cytosol)
   Genes: WP_000194841.1 or SAG0115_RS0104760
   MetaNetX MNXR84149

Genes: SAG0115_RS0102160, SAG0115_RS0107765, WP_000141871.1, fsa, SAG0115_RS0108020, SAG0115_RS0106540, SAG0115_RS0104760, WP_000194841.1, SAG0115_RS0104780, SAG0115_RS0104570, WP_000237848.1, arcC, SAG0115_RS0102170, SAG0115_RS0101935, SAG0115_RS0106765, QOR44_RS02875, SAG0115_RS0101535, 1154839.3.1515.peg, WP_000542452.1, SAG0115_RS0103590, 1154839.3.1514.peg, SAG0115_RS0109545, proC, SAG0115_RS0108180